CS_La_W_Cu_mxalafor_bd_faeii_unbd (mkulyashov/20ZR_CS_GSM_model_mSystems): Exchange and demand reactions
Organism: an organism or community that the file does not name
14 reactions.

Boundary reactions, extracellular space, enters the system: methane; oxygen; phosphate; sulfate; Fe2+; Mg2+; copper; nitrate; Tungstate; Lanthanum+3.

Boundary reactions, extracellular space, leaves the system: H2O.

Boundary reactions, cytosol, leaves the system: CO2; formate.

Boundary reactions, cytosol, closed by default: coenzyme B12.